One subsystem of 142 (SBRG/bigg_models), a genome-scale metabolic model of an organism or community that the file does not name: 10 reactions and 9 genes.

1. Phosphoribosylpyrophosphate synthetase, EC 2.7.6.1
   alpha-D-Ribose 5-phosphate + ATP ⇌ 5-Phospho-alpha-D-ribose 1-diphosphate + H+ + AMP  (cytosol)
   Genes: EcolC_2419

2. ATP phosphoribosyltransferase, EC 2.4.2.17
   5-Phospho-alpha-D-ribose 1-diphosphate + ATP → Diphosphate + 1-(5-Phosphoribosyl)-ATP  (cytosol)
   Genes: EcolC_1623

3. Phosphoribosyl-ATP pyrophosphatase, EC 3.6.1.31
   H2O + 1-(5-Phosphoribosyl)-ATP → H+ + Diphosphate + 1-(5-Phosphoribosyl)-AMP  (cytosol)
   Genes: EcolC_1616

4. Phosphoribosyl-AMP cyclohydrolase, EC 3.5.4.19
   1-(5-Phosphoribosyl)-AMP + H2O → 1-(5-Phosphoribosyl)-5-[(5-phosphoribosylamino)methylideneamino]imidazole-4-carboxamide  (cytosol)
   Genes: EcolC_1616

5. 1-(5-phosphoribosyl)-5-[(5-phosphoribosylamino)methylideneamino)imidazole-4-carboxamide isomerase, EC 5.3.1.16
   1-(5-Phosphoribosyl)-5-[(5-phosphoribosylamino)methylideneamino]imidazole-4-carboxamide ⇌ 5-[(5-phospho-1-deoxyribulos-1-ylamino)methylideneamino]-1-(5-phosphoribosyl)imidazole-4-carboxamide  (cytosol)
   Genes: EcolC_1618

6. Imidazole-glycerol-3-phosphate synthase, EC 2.4.2.-, 4.1.3.-, 4.3.2.
   5-[(5-phospho-1-deoxyribulos-1-ylamino)methylideneamino]-1-(5-phosphoribosyl)imidazole-4-carboxamide + L-Glutamine → H+ + D-erythro-1-(Imidazol-4-yl)glycerol 3-phosphate + 5-Amino-1-(5-Phospho-D-ribosyl)imidazole-4-carboxamide + L-Glutamate  (cytosol)
   Genes: EcolC_1619 and EcolC_1617

7. Imidazoleglycerol-phosphate dehydratase, EC 4.2.1.19
   D-erythro-1-(Imidazol-4-yl)glycerol 3-phosphate → 3-(Imidazol-4-yl)-2-oxopropyl phosphate + H2O  (cytosol)
   Genes: EcolC_1620

8. Histidinol-phosphate transaminase, EC 2.6.1.9
   3-(Imidazol-4-yl)-2-oxopropyl phosphate + L-Glutamate → 2-Oxoglutarate + L-Histidinol phosphate  (cytosol)
   Genes: EcolC_1621

9. Histidinol-phosphatase, EC 3.1.3.15
   H2O + L-Histidinol phosphate → Phosphate + L-Histidinol  (cytosol)
   Genes: EcolC_1620

10. Histidinol dehydrogenase, EC 1.1.1.23
   2 NAD+ + H2O + L-Histidinol → 3 H+ + L-Histidine + 2 NADH  (cytosol)
   Genes: EcolC_1622

Subsystem: Histidine Metabolism